One subsystem of GCA_051201525.1 (dienerlab/2026_strain_course), a genome-scale metabolic model of an organism or community that the file does not name: 4 reactions and 2 genes.

1. L-Glutamine amidohydrolase, EC 3.5.1.38, 3.5.1.1
   H2O + L-Glutamine -> L-Glutamate + NH3  (cytosol)
   Genes: CP170812_1_2476 or CP170812_1_99

2. L-Asparagine amidohydrolase, EC 3.5.1.38, 3.5.1.1
   H2O + L-Asparagine -> NH3 + L-Aspartate  (cytosol)
   Genes: CP170812_1_2476 or CP170812_1_99

3. L-Aspartate ammonia-lyase, EC 3.5.1.38, 3.5.1.1
   L-Aspartate -> NH3 + Fumarate  (cytosol)
   Genes: CP170812_1_2476 or CP170812_1_99

4. D-Glutamine amidohydrolase, EC 3.5.1.38, 3.5.1.1
   H2O + D-Glutamine -> NH3 + D-Glutamate  (cytosol)
   Genes: CP170812_1_2476 or CP170812_1_99

Genes: CP170812_1_2476, CP170812_1_99

Subsystem: L-glutamine degradation I